One subsystem of Enterobacter-Hormaechei (paromita98/RECONSTRUCTION-OF-GENOME-SCALE-METABOLIC-MODEL), a genome-scale metabolic model of Enterobacter hormaechei: 5 reactions and 2 genes.

1. rxn04674, EC 2.1.1.163
   S-Adenosyl-L-methionine + Demethylphylloquinone => H+ + S-Adenosyl-homocysteine + Vitamin K1  (cytosol)
   Genes: NZ_CP035385_1_210715_211467

2. 1,4-dihydroxy-2-naphthoate octaprenyltransferase, EC 2.5.1.74
   1-4-Dihydroxy-2-naphthoate + Farnesylfarnesylgeraniol => PPi + CO2 + 2-Demethylmenaquinol 8  (cytosol)
   Genes: NZ_CP035385_1_4718266_4719180

3. S-adenosylmethione:2-demthylmenaquinole methyltransferase (menaquinone 8), EC 2.1.1.163
   S-Adenosyl-L-methionine + 2-Demethylmenaquinol 8 => H+ + S-Adenosyl-homocysteine + Menaquinol 8  (cytosol)
   Genes: NZ_CP035385_1_210715_211467

4. 1-4-dihydroxy-2-naphthoate-hexaprenyltransferase, EC 2.5.1.74
   1-4-Dihydroxy-2-naphthoate + all-trans-Hexaprenyl diphosphate => PPi + CO2 + 2-[(2E,6E,10E,14E,18E)-3,7,11,15,19,23-hexamethyltetracosa-2,6,10,14,18,22-hexaen-1-yl]naphthalene-1,4-diol  (cytosol)
   Genes: NZ_CP035385_1_4718266_4719180

5. RXN-9220, EC 2.1.1.163
   S-Adenosyl-L-methionine + 2-[(2E,6E,10E,14E,18E)-3,7,11,15,19,23-hexamethyltetracosa-2,6,10,14,18,22-hexaen-1-yl]naphthalene-1,4-diol => H+ + S-Adenosyl-homocysteine + Menaquinol6  (cytosol)
   Genes: NZ_CP035385_1_210715_211467

Genes: NZ_CP035385_1_210715_211467, NZ_CP035385_1_4718266_4719180

Subsystem: menaquinol-7 biosynthesis